One subsystem of allOutput (diCenzo-GC/S_meliloti_pSymA_swapping), a genome-scale metabolic model of an organism or community that the file does not name: 10 reactions and 18 genes.
The model file names no subsystems; reactions are grouped by the subsystem or pathway that their identifiers have in BiGG, VMH, KEGG or MetaCyc, so a group may be only a fragment of its pathway.

reaction | equation | compartment | EC | gene rule | PMID
Acetyl phosphate phosphohydrolase | H2O + Acetylphosphate => 2 H+ + Phosphate + Acetate | cytosol | 3.6.1.7 | Annotated_BL225C.CDS.6804 | -
L-Malate glyoxylate-lyase (CoA-acetylating) | H2O + Glyoxalate + Acetyl-CoA => CoA + H+ + L-Malate | cytosol | 2.3.3.9, 4.1.3.2 | smc02581 or (smc02581) | -
(S)-Malate:NADP+ oxidoreductase(oxaloacetate-decarboxylating) | NAD + L-Malate => NADH + CO2 + Pyruvate | cytosol | 1.1.1.38, 1.1.1.39 | smc00169 or (smc00169) | -
(S)-Lactate:ferricytochrome-c 2-oxidoreductase | 2 Cytochrome c3+ + L-Lactate <=> 2 H+ + Pyruvate + 2 Cytochrome c2+ | cytosol | 1.1.2.3 | (smc01740 or smc01712 or Annotated_BL225C.CDS.12259) or ((smc01740 or smc01712)) | -
(R)-Lactate:ferricytochrome-c 2-oxidoreductase | Cytochrome c3+ + D-Lactate <=> H+ + Pyruvate + Cytochrome c2+ | cytosol | 1.1.2.4 | smc01455 or smc01455 | -
ATP:pyruvate,orthophosphate phosphotransferase | H+ + Phosphate + Pyruvate + ATP <=> PPi + AMP + Phosphoenolpyruvate | cytosol | 2.7.9.1 | smc00025 or (smc00025) | -
(S)-Malate:NADP+ oxidoreductase(oxaloacetate-decarboxylating) | NADP + L-Malate => NADPH + CO2 + Pyruvate | cytosol | 1.1.1.40 | smc01126 or (smc01126) | -
(S)-lactaldehyde:NAD+ oxidoreductase | NAD + H2O + L-Lactaldehyde <=> NADH + 2 H+ + L-Lactate | cytosol | 1.2.1.-, 1.2.1.21, 1.2.1.22 | ((smc04385 or Annotated_BL225C.CDS.12216) or (smc02322 and smc02322)) or (((smc04385) or (smc02322 and smc02322)) or ((Annotated_BL225C.CDS.3971 or Annotated_BL225C.CDS.12091))) | -
S-(2-Hydroxyacyl)glutathione hydrolase | H2O + (R)-S-Lactoylglutathione => GSH + H+ + D-Lactate | cytosol | 3.1.2.6 | (smc00708 or Annotated_BL225C.CDS.12286 or Annotated_BL225C.CDS.12285) or ((smc00708)) | -
S Lactoylglutathione methylglyoxal lyase isomerizing | (R)-S-Lactoylglutathione <=> GSH + 2-Oxopropanal | cytosol | 4.4.1.5 | smc00290 or (smc00290) | -

Subsystem: Pyruvate metabolism